One subsystem of SRR9205791.asm1 (Gibbons-Lab/2021_microbiome_course_data), a genome-scale metabolic model of an organism or community that the file does not name: 4 reactions and 1 gene.
The model file names no subsystems; reactions are grouped by the subsystem or pathway that their identifiers have in BiGG, VMH, KEGG or MetaCyc, so a group may be only a fragment of its pathway.

1. Hydroxymethylglutaryl CoA reductase, EC 1.1.1.34
   CoA + R Mevalonate + 2 NADP+ <=> 2 H+ + Hydroxymethylglutaryl CoA + 2 NADPH  (cytosol)
   MetaNetX MNXR100659

2. Mevalonate kinase  atp, EC 2.7.1.36
   ATP + R Mevalonate => R 5 Phosphomevalonate + ADP + H+  (cytosol)
   Genes: k141_61_12
   Rhea 17065, 17066; KEGG R02245; MetaNetX MNXR101495

3. Phosphomevalonate kinase, EC 2.7.4.2
   R 5 Phosphomevalonate + ATP => R 5 Diphosphomevalonate + ADP  (cytosol)
   Rhea 16341, 16342; KEGG R03245; MetaNetX MNXR103043

4. Diphosphomevalonate decarboxylase, EC 4.1.1.33
   R 5 Diphosphomevalonate + ATP => ADP + CO2 + Isopentenyl diphosphate + Phosphate  (cytosol)
   Rhea 23732, 23733; KEGG R01121; MetaNetX MNXR97776

Subsystem: Sterol Biosynthesis